A KEGG organism pathway
Organism: Clostridium felsineum DSM 7320 (Prokaryotes > Bacteria > Clostridia > Clostridium)
The steps and any description are KEGG's general ones. This genome's genes are matched to them by orthology.

Reactions
- di-trans,poly-cis-Undecaprenyl diphosphate => di-trans,poly-cis-Undecaprenyl phosphate. di-trans,poly-cis-Undecaprenyl diphosphate + H2O <=> di-trans,poly-cis-Undecaprenyl phosphate + Orthophosphate (R05627, EC 3.6.1.27). Catalysed by undecaprenyl-diphosphatase: uppP_1 (CROST_008650), uppP_2 (CROST_015040); undecaprenyl-diphosphatase: bcrC_1 (CROST_030360), bcrC_2 (CROST_032060).
- UDP-N-acetyl-D-glucosamine + di-trans,poly-cis-Undecaprenyl phosphate => N-Acetyl-alpha-D-glucosaminyl-diphospho-ditrans,octacis-undecaprenol. UDP-N-acetyl-D-glucosamine + di-trans,poly-cis-Undecaprenyl phosphate <=> N-Acetyl-alpha-D-glucosaminyl-diphospho-ditrans,octacis-undecaprenol + UMP (R12859, EC 2.7.8.33). Catalysed by UDP-GlcNAc:undecaprenyl-phosphate/decaprenyl-phosphate GlcNAc-1-phosphate transferase: tagO (CROST_037360).
- UDP-D-glucose + 1,2-Diacyl-sn-glycerol => beta-Glc-DAG. UDP-D-glucose + 1,2-Diacyl-sn-glycerol <=> UDP + beta-Glc-DAG (R12898, EC 2.4.1.315). Catalysed by processive 1,2-diacylglycerol beta-glucosyltransferase: ugtP (CROST_037570).
- UDP-D-glucose + beta-Glc-DAG => Glc2-DAG. UDP-D-glucose + beta-Glc-DAG <=> UDP + Glc2-DAG (R12899, EC 2.4.1.315). Catalysed by processive 1,2-diacylglycerol beta-glucosyltransferase: ugtP.
- Phosphatidylglycerol + Glc2-DAG => GroP-Glc2DAG. Phosphatidylglycerol + Glc2-DAG <=> 1,2-Diacyl-sn-glycerol + GroP-Glc2DAG (R12900, EC 2.7.8.20). Catalysed by lipoteichoic acid synthase: ltaS1_1 (CROST_014370), ltaS2_1 (CROST_028410), ltaS2_2 (CROST_030340), ltaS2_3 (CROST_030720), ltaS1_2 (CROST_036390).
- Phosphatidylglycerol + GroP-Glc2DAG => Polyglycerolphosphate lipoteichoic acid. n Phosphatidylglycerol + GroP-Glc2DAG <=> n 1,2-Diacyl-sn-glycerol + Polyglycerolphosphate lipoteichoic acid (R12901). Catalysed by lipoteichoic acid synthase: ltaS1_1, ltaS2_1, ltaS2_2, ltaS2_3, ltaS1_2.
- UDP-D-glucose + 1,2-Diacyl-sn-glycerol => alpha-Glc-DAG. UDP-D-glucose + 1,2-Diacyl-sn-glycerol <=> UDP + alpha-Glc-DAG (R12902, EC 2.4.1.337). Catalysed by 1,2-diacylglycerol 3-alpha-glucosyltransferase: CROST_032050, CROST_045080.
- UDP-D-galactose + alpha-Glc-DAG => GalGlc-DAG. UDP-D-galactose + alpha-Glc-DAG <=> UDP + GalGlc-DAG (R12903, EC 2.4.1.-). Catalysed by 1,2-diacylglycerol-3-alpha-glucose alpha-1,2-galactosyltransferase: cpoA (CROST_038470).
- Phosphatidylglycerol + GroP-Gal-Glc-DAG => Polyglycerolphosphate lipoteichoic acid. n Phosphatidylglycerol + GroP-Gal-Glc-DAG <=> n 1,2-Diacyl-sn-glycerol + Polyglycerolphosphate lipoteichoic acid (R12813). Catalysed by lipoteichoic acid synthase: ltaS1_1, ltaS2_1, ltaS2_2, ltaS2_3, ltaS1_2.

Other genes on the map
- tagU_1 (CROST_018270): Polyisoprenyl-teichoic acid--peptidoglycan teichoic acid transferase TagU [K01005; EC 2.7.8.-]
- tagU_2 (CROST_038940): Polyisoprenyl-teichoic acid--peptidoglycan teichoic acid transferase TagU [K01005; EC 2.7.8.-]
- tagU_3 (CROST_039190): Polyisoprenyl-teichoic acid--peptidoglycan teichoic acid transferase TagU [K01005; EC 2.7.8.-]

Name of this pathway: Teichoic acid biosynthesis - Clostridium felsineum DSM 7320
KEGG pathway crw00552
Class: Metabolism > Glycan biosynthesis and metabolism
